# Sulfoquinovose metabolism - Sulfolobus acidocaldarius Ron12/I
KEGG pathway sacr00566
Organism: Sulfolobus acidocaldarius Ron12/I (Prokaryotes > Archaea > Thermoproteota > Sulfolobus)
Genes are placed on KEGG's reference pathway by orthology. The organism may not use every step.
Only part of this genome's gene assignments is listed here.

Reactions
- UDP-glucose => UDP-6-sulfoquinovose. UDP-glucose + Sulfite <=> UDP-6-sulfoquinovose + H2O (R05775, EC 3.13.1.1). Catalysed by UDP-sulfoquinovose synthase: SacRon12I_02075.
- (2R)-3-Sulfolactate <=> 3-Sulfopyruvate. (2R)-3-Sulfolactate + NAD+ <=> 3-Sulfopyruvate + NADH + H+ (R07136, EC 1.1.1.37). Catalysed by malate dehydrogenase: SacRon12I_01200.
